One subsystem of KBase model GCF_000026745.1, a genome-scale metabolic model of Streptococcus suis BM407: 3 reactions and 3 genes.
The model file names no subsystems; reactions are grouped by the subsystem or pathway that their identifiers have in BiGG, VMH, KEGG or MetaCyc, so a group may be only a fragment of its pathway.

1. UDP-N-acetylmuramate:L-alanine ligase (ADP-forming), EC 6.3.2.8
   ATP + L-Alanine + UDP-MurNAc => ADP + Phosphate + H+ + UDP-N-acetylmuramoyl-L-alanine  (cytosol)
   Genes: murC

2. UDP-N-acetylmuramoyl-L-alanine:D-glutamate ligase(ADP-forming), EC 6.3.2.9
   ATP + D-Glutamate + UDP-N-acetylmuramoyl-L-alanine => ADP + Phosphate + H+ + UDP-N-acetylmuramoyl-L-alanyl-D-glutamate  (cytosol)
   Genes: murD

3. glutamate racemase, EC 5.1.1.3
   L-Glutamate <=> D-Glutamate  (cytosol)
   Genes: racE

Subsystem: D-Glutamine and D-glutamate metabolism